One subsystem of Lactobacillus gallinarum strain HFD4 (Tjmoutinho/Lactobacillus), a genome-scale metabolic model of Lactobacillus gallinarum: 3 reactions and 4 genes.
The model file names no subsystems; reactions are grouped by the subsystem or pathway that their identifiers have in BiGG, VMH, KEGG or MetaCyc, so a group may be only a fragment of its pathway.

reaction | equation | compartment | EC | gene rule | PMID
trans-3-Chloro-2-propene-1-ol:NAD+ oxidoreductase | NAD + trans-3-Chloro-2-propene-1-ol ⇌ NADH + H+ + 3-Chloroallyl aldehyde | cytosol | 1.1.1.1 | 52242_._4_._peg_._1118 or 52242_._4_._peg_._1896 or 52242_._4_._peg_._1897 | -
cis-3-Chloro-2-propene-1-ol:NAD+ oxidoreductase | NAD + cis-3-Chloro-2-propene-1-ol ⇌ NADH + H+ + cis-3-Chloroallyl aldehyde | cytosol | 1.1.1.1 | 52242_._4_._peg_._1118 or 52242_._4_._peg_._1896 or 52242_._4_._peg_._1897 | -
dichloromethane chloride-lyase (adding H2O; chloride-hydrolysing; formaldehyde-forming) | H2O + Dichloromethane ⇌ Formaldehyde + 2 H+ + 2 Cl- | cytosol | 4.5.1.3 | 52242_._4_._peg_._1336 | -

Genes: 52242_._4_._peg_._1118, 52242_._4_._peg_._1896, 52242_._4_._peg_._1897, 52242_._4_._peg_._1336

Subsystem: Chloroalkane and chloroalkene degradation